Porphyrin metabolism - Yersinia pseudotuberculosis PB1/+ (serotype 1B)
KEGG pathway ypb00860
Organism: Yersinia pseudotuberculosis PB1/+ (serotype 1B) (Prokaryotes > Bacteria > Enterobacteria > Yersinia)
Genes are placed on KEGG's reference pathway by orthology. The organism may not use every step.
Class: Metabolism > Metabolism of cofactors and vitamins

Porphyrins are a group of chemical compounds with the backbone ring structure consisting of four linked pyrrole units. Metal complexes of porphyrins, as well as those of corrinoids with the one-carbon shorter ring structure, play important biological roles. They include iron-containing heme, magnesium-containing chlorophyll, nickel-containing coenzyme F430 and cobalt-containing cobamide (such as vitamin B12 coenzyme) as shown in this map.

[Heme biosynthesis, plants and bacteria, glutamate => heme (module M00121, complete in this genome)]
1) L-Glutamate => L-Glutamyl-tRNA(Glu). tRNA(Glu) + L-Glutamate + ATP <=> L-Glutamyl-tRNA(Glu) + Diphosphate + AMP (R05578, EC 6.1.1.17). Catalysed by glutamyl-tRNA synthetase: YPTS_2806.
2) L-Glutamyl-tRNA(Glu) => (S)-4-Amino-5-oxopentanoate. L-Glutamyl-tRNA(Glu) + NADPH + H+ <=> (S)-4-Amino-5-oxopentanoate + tRNA(Glu) + NADP+ (R04109, EC 1.2.1.70). Catalysed by glutamyl-tRNA reductase: YPTS_2062.
3) (S)-4-Amino-5-oxopentanoate => 5-Aminolevulinate. 5-Aminolevulinate <=> (S)-4-Amino-5-oxopentanoate (R02272, EC 5.4.3.8). Catalysed by glutamate-1-semialdehyde 2,1-aminomutase: YPTS_0774.
4) 5-Aminolevulinate => Porphobilinogen. 2 5-Aminolevulinate <=> Porphobilinogen + 2 H2O (R00036, EC 4.2.1.24). Catalysed by porphobilinogen synthase: YPTS_0278.
5) Porphobilinogen => Hydroxymethylbilane. 4 Porphobilinogen + H2O <=> Hydroxymethylbilane + 4 Ammonia (R00084, EC 2.5.1.61). Catalysed by hydroxymethylbilane synthase: YPTS_0196.
6) Hydroxymethylbilane => Uroporphyrinogen III. Hydroxymethylbilane <=> Uroporphyrinogen III + H2O (R03165, EC 4.2.1.75). Catalysed by uroporphyrinogen-III synthase: YPTS_0195.
7) Uroporphyrinogen III => Coproporphyrinogen III. Uroporphyrinogen III <=> Coproporphyrinogen III + 4 CO2 (R03197, EC 4.1.1.37). Catalysed by uroporphyrinogen decarboxylase: YPTS_0315.
8) Coproporphyrinogen III => Protoporphyrinogen IX. Coproporphyrinogen III + Oxygen <=> Protoporphyrinogen IX + 2 CO2 + 2 H2O (R03220, EC 1.3.3.3). Catalysed by coproporphyrinogen III oxidase: YPTS_2856. Alternatively: Coproporphyrinogen III + 2 S-Adenosyl-L-methionine <=> Protoporphyrinogen IX + 2 CO2 + 2 L-Methionine + 2 5'-Deoxyadenosine (R06895, EC 1.3.98.3). Catalysed by oxygen-independent coproporphyrinogen III oxidase: YPTS_0022.
9) Protoporphyrinogen IX => Protoporphyrin. Protoporphyrinogen IX + 3 Quinone <=> Protoporphyrin + 3 Hydroquinone (R09489, EC 1.3.5.3). Catalysed by menaquinone-dependent protoporphyrinogen oxidase: YPTS_0287.
10) Protoporphyrin => Heme. Protoporphyrin + Fe2+ <=> Heme + 2 H+ (R00310, EC 4.98.1.1). Catalysed by protoporphyrin/coproporphyrin ferrochelatase: YPTS_1040.

[Siroheme biosynthesis, glutamyl-tRNA => siroheme (module M00846, complete in this genome)]
1) L-Glutamyl-tRNA(Glu) => (S)-4-Amino-5-oxopentanoate. Reaction R04109 (YPTS_2062), as in step 2 of module M00121.
2) (S)-4-Amino-5-oxopentanoate => 5-Aminolevulinate. Reaction R02272 (YPTS_0774), as in step 3 of module M00121.
3) 5-Aminolevulinate => Porphobilinogen. Reaction R00036 (YPTS_0278), as in step 4 of module M00121.
4) Porphobilinogen => Hydroxymethylbilane. Reaction R00084 (YPTS_0196), as in step 5 of module M00121.
5) Hydroxymethylbilane => Uroporphyrinogen III. Reaction R03165 (YPTS_0195), as in step 6 of module M00121.
6) Uroporphyrinogen III => Precorrin 2. 2 S-Adenosyl-L-methionine + Uroporphyrinogen III <=> 2 S-Adenosyl-L-homocysteine + Precorrin 2 (R03194, EC 2.1.1.107). Catalysed by uroporphyrin-III C-methyltransferase / precorrin-2 dehydrogenase / sirohydrochlorin ferrochelatase: YPTS_0798, YPTS_3938; uroporphyrin-III C-methyltransferase: YPTS_0194.
7) Precorrin 2 => Sirohydrochlorin. Precorrin 2 + NAD+ <=> Sirohydrochlorin + NADH + H+ (R03947, EC 1.3.1.76). Catalysed by uroporphyrin-III C-methyltransferase / precorrin-2 dehydrogenase / sirohydrochlorin ferrochelatase: YPTS_0798, YPTS_3938.
8) Sirohydrochlorin => Siroheme. Siroheme + 2 H+ <=> Fe2+ + Sirohydrochlorin (R02864, EC 4.99.1.4). Catalysed by uroporphyrin-III C-methyltransferase / precorrin-2 dehydrogenase / sirohydrochlorin ferrochelatase: YPTS_0798, YPTS_3938.

[Further reactions]
* Cob(II)yrinate a,c diamide => Adenosyl cobyrinate a,c diamide. 2 ATP + 2 Cob(II)yrinate a,c diamide + [Reduced NADPH---hemoprotein reductase] <=> 2 Triphosphate + 2 Adenosyl cobyrinate a,c diamide + [Oxidized NADPH---hemoprotein reductase] (R12184, EC 2.5.1.17). Catalysed by cob(I)alamin adenosyltransferase: YPTS_2205.
* Coproporphyrin III => Fe-coproporphyrin III. Fe-coproporphyrin III + 2 H+ <=> Coproporphyrin III + Fe2+ (R11329, EC 4.99.1.9). Catalysed by protoporphyrin/coproporphyrin ferrochelatase: YPTS_1040.
* Cob(I)yrinate a,c diamide => Adenosyl cobyrinate a,c diamide. Cob(I)yrinate a,c diamide + ATP <=> Adenosyl cobyrinate a,c diamide + Triphosphate (R05220, EC 2.5.1.17). Catalysed by cob(I)alamin adenosyltransferase: YPTS_2205.
* Uroporphyrinogen I => Coproporphyrinogen I. Uroporphyrinogen I <=> Coproporphyrinogen I + 4 CO2 (R04972, EC 4.1.1.37). Catalysed by uroporphyrinogen decarboxylase: YPTS_0315.
* Fe2+ => Fe3+. Oxygen + 4 Fe2+ + 4 H+ <=> 4 Fe3+ + 2 H2O (R00078, EC 1.16.3.1). Catalysed by bacterioferritin: YPTS_3892.
* Heme => Heme O. Heme + H2O + trans,trans-Farnesyl diphosphate <=> Heme O + Diphosphate (R07411, EC 2.5.1.141). Catalysed by heme o synthase: YPTS_0989.
* Cob(I)alamin => Cobamide coenzyme. ATP + Cob(I)alamin <=> Triphosphate + Cobamide coenzyme (R01492, EC 2.5.1.17). Catalysed by cob(I)alamin adenosyltransferase: YPTS_2205.
* Cobinamide => Adenosyl cobinamide. ATP + Cobinamide <=> Triphosphate + Adenosyl cobinamide (R07268, EC 2.5.1.17). Catalysed by cob(I)alamin adenosyltransferase: YPTS_2205.

[Compounds on the reference map, across all species]
L-Glutamate; Heme; Glycine; L-Threonine; Cobamide coenzyme; 5-Aminolevulinate; Bilirubin; Biliverdin; Cytochrome c; Cob(II)alamin; Siroheme; Cob(I)alamin; Porphobilinogen; Aquacob(III)alamin; Hydroxymethylbilane; Uroporphyrinogen III; Protoporphyrinogen IX; Hemoglobin; Chlorophyllide; Protoporphyrin; Precorrin 2; Uroporphyrin III; 4,5-Dioxopentanoate; Cyanocobalamin; Protochlorophyllide; L-Glutamyl-tRNA(Glu); Transferrin[Fe(II)]2; Dimethylbenzimidazole; Transferrin[Fe(III)]2; (R)-1-Aminopropan-2-ol; Coproporphyrinogen III; Aminoimidazole ribotide; Magnesium protoporphyrin; (S)-4-Amino-5-oxopentanoate; D-1-Aminopropan-2-ol O-phosphate; Magnesium protoporphyrin monomethyl ester; N1-(5-Phospho-alpha-D-ribosyl)-5,6-dimethylbenzimidazole; Chlorophyll a; Chlorophyll b; Uroporphyrinogen I; Uroporphyrin I; Coproporphyrinogen I; Coproporphyrin I; Coproporphyrin III; Precorrin 3A; Cobyrinate; Cobinamide; alpha-Ribazole; Coenzyme F430; Sirohydrochlorin; Apoferritin; Apotransferrin; Oxyhemoglobin; Myoglobin; Cytochrome a; Catalase; Peroxidase; (3Z)-Phycocyanobilin; Bilirubin beta-diglucuronide; L-Urobilinogen; I-Urobilinogen; D-Urobilinogen; L-Urobilin; Urobilin; D-Urobilin; Pheophytin a; Bacteriopheophytin; (3Z)-Phycoerythrobilin; (3Z)-Phytochromobilin; Precorrin 6Y; Precorrin 6X; Hydrogenobyrinate; Precorrin 3B; Precorrin 4; Precorrin 8X; Precorrin 5; Hydrogenobyrinate a,c diamide; Cob(II)yrinate a,c diamide; Cob(I)yrinate a,c diamide; Adenosyl cobyrinate a,c diamide; Adenosyl cobyrinate hexaamide; Adenosyl cobinamide; Adenosyl cobinamide phosphate; Adenosine-GDP-cobinamide; Bacteriochlorophyll a; Bacteriochlorophyll b; Cobalt-sirohydrochlorin; Cobalt-precorrin 4; Cobalt-precorrin 6; Cobalt-dihydro-precorrin 6; Cobalt-precorrin 8; 15,16-Dihydrobiliverdin; 13(1)-Hydroxy-magnesium-protoporphyrin IX 13-monomethyl ester; 13(1)-Oxo-magnesium-protoporphyrin IX 13-monomethyl ester; Divinylprotochlorophyllide; Divinyl chlorophyllide a; Divinylchlorophyll a; Zn-Bacteriochlorophyll a; L-Threonine O-3-phosphate; Fe2+; Fe3+; Heme A; Heme O; Cobalt-precorrin 5A; Cobalt-precorrin 5B; Cobalt-precorrin 7; 7(1)-Hydroxychlorophyllide a; Chlorophyllide b; Cobalt-factor III; Pheophorbide a; Red chlorophyll catabolite; Pyropheophorbide a; Primary fluorescent chlorophyll catabolite; 7(1)-Hydroxychlorophyll a; 3-Vinylbacteriochlorophyllide a; 3-Hydroxyethylbacteriochlorophyllide a; 3-Hydroxyethylchlorophyllide a; Bacteriochlorophyllide a; Bacteriochlorophyllide b; 8-Ethyl-12-methyl-3-vinylbacteriochlorophyllide d; Bacteriochlorophyllide d; Bacteriochlorophyllide c; Bacteriochlorophyll d; Bacteriochlorophyll c; Ferritin; 5-Oxo-delta-bilirubin; Geranylgeranyl bacteriochlorophyllide a; Fe-coproporphyrin III; 8,12-Diethyl-3-vinylbacteriochlorophyllide d; 12-Ethyl-8-propyl-3-vinylbacteriochlorophyllide d; 12-Ethyl-8-isobutyl-3-vinylbacteriochlorophyllide d; 8-Ethyl-12-methylbacteriochlorophyllide d; 8,12-Diethylbacteriochlorophyllide d; 12-Ethyl-8-propylbacteriochlorophyllide d; 12-Ethyl-8-isobutylbacteriochlorophyllide d; Geranylgeranyl bacteriochlorophyllide b; Nickel-sirohydrochlorin; Nickel-sirohydrochlorin a,c-diamide; 15,17(3)-Seco-F430-17(3)-acid; Bacteriochlorophyllide e; Biliverdin-IX-delta; Biliverdin-IX-beta; 5-Hydroxybenzimidazole; 12,18-Didecarboxysiroheme; Dihydro-heme d1; Heme d1; 5-Methoxybenzimidazole; 5-Methoxy-6-methylbenzimidazole

[Modules complete in this genome]
* Heme biosynthesis, plants and bacteria, glutamate => heme (M00121)
* Siroheme biosynthesis, glutamyl-tRNA => siroheme (M00846)

[Related pathways]
* Purine metabolism; Alanine, aspartate and glutamate metabolism; Glycine, serine and threonine metabolism; Riboflavin metabolism
